One subsystem of Gut microbiome atlas model msp_1009, a genome-scale metabolic model of Senegalimassilia anaerobia (metagenomic species pangenome msp_1009): 8 reactions.
The model file names no subsystems; reactions are grouped by the subsystem or pathway that their identifiers have in BiGG, VMH, KEGG or MetaCyc, so a group may be only a fragment of its pathway.

- H2O + NADP + 2,5-Dioxopentanoate => NADPH + 2-Oxoglutarate + 2 H+ in the cytosol. 2,5-dioxopentanoate:NADP+ 5-oxidoreductase (EC 1.2.1.26), no gene assigned.
- UTP + Glucose-1-phosphate <=> PPi + UDP-glucose in the cytosol. UTP:alpha-D-glucose-1-phosphate uridylyltransferase (EC 2.7.7.9), no gene assigned.
- H2O + 2 NAD + UDP-glucose => 2 NADH + 3 H+ + UDPglucuronate in the cytosol. UDPglucose:NAD+ oxidoreductase (EC 1.1.1.22), no gene assigned.
- NADP + Ribitol 5-phosphate <=> NADPH + H+ + D-Ribulose5-phosphate in the cytosol. D-Ribitol-5-phosphate:NADP+ 2-oxidoreductase (EC 1.1.1.137), no gene assigned.
- NADH + H+ + 2,5-Diketo-3-deoxy-D-gluconate => NAD + 2-keto-3-deoxygluconate in the cytosol. 2-Dehydro-3-deoxy-D-gluconate:NAD+ 5-oxidoreductase (EC 1.1.1.125, 1.1.1.127), no gene assigned.
- ATP + L-Lyxulose <=> ADP + L-Xylulose 1-phosphate in the cytosol. ATP:L-rhamnulose 1-phosphotransferase (EC 2.7.1.5), no gene assigned.
- L-Xylulose 1-phosphate => Glycerone-phosphate + Glycolaldehyde in the cytosol. L-Xylulose 1-phosphate lactaldehyde-lyase (EC 4.1.2.19), no gene assigned.
- CTP + Ribitol 5-phosphate <=> PPi + CDP-ribitol in the cytosol. CTP:D-ribitol-5-phosphate cytidylyltransferase (EC 2.7.7.40), no gene assigned.

Subsystem: Pentose and glucuronate interconversions